ModelinRefCondition_cgly_c (bgoli/cbmpy-dev): genome-scale metabolic model of an organism or community that the file does not name
File ModelinRefCondition_cgly_c.xml in the GitHub repository bgoli/cbmpy-dev.
Model "FAMESynFBAModel_5a03c09ddb57799ed03435916b9114e0" (cbmpy_fbc_model) generated with CBMPy (0.7.3.346) on Sat, 15 Oct 2016 23:04:03.

The model has 905 reactions, 817 metabolites and 0 genes. Metabolites by compartment: cytosol 696, periplasm 59, extracellular space 52, thylakoid lumen 10.
The model file names no subsystems; reactions are grouped by the subsystem or pathway that their identifiers have in BiGG, VMH, KEGG or MetaCyc, so a group may be only a fragment of its pathway.

Subsystems (reactions, genes):
- Cell Envelope Biosynthesis: 70, 0
- Cofactor and Prosthetic Group Biosynthesis: 67, 0
- Exchange and demand reactions: 61, 0
- Reactions with no subsystem: 47, 0
- Transport, Outer Membrane Porin: 44, 0
- Nucleotide Salvage Pathway: 40, 0
- Transport: 35, 0
- Arginine and proline metabolism: 34, 0
- Fatty acid biosynthesis: 30, 0
- Glycerophospholipid metabolism: 24, 0
- Transport, Inner Membrane: 23, 0
- Galactolipids metabolism: 23, 0
- Glycolysis / Gluconeogenesis: 22, 0
- Alternate Carbon Metabolism: 19, 0
- Tyrosine, Tryptophan, and Phenylalanine Metabolism: 19, 0
- tRNA charging: 19, 0
- Porphyrin and chlorophyll metabolism: 19, 0
- Purine and Pyrimidine Biosynthesis: 17, 0
- Oxidative Phosphorylation: 16, 0
- Valine, leucine, and isoleucine metabolism: 14, 0
- Carotenoid biosynthesis: 13, 0
- Pentose phosphate pathway: 12, 0
- Folate Metabolism: 12, 0
- Photosynthesis: 11, 0
- Inorganic Ion Transport and Metabolism: 11, 0
- Sulfolipid Biosynthesis: 10, 0
- Histidine metabolism: 10, 0
- Threonine and Lysine Metabolism: 10, 0
- Citric Acid Cycle: 7, 0
- Ubiquinone and other pterpenoids biosynthesis: 7, 0
- Alanine and Aspartate Metabolism: 6, 0
- Cysteine Metabolism: 6, 0
- Glutamate metabolism: 6, 0
- Lipopolysaccharide Biosynthesis / Recycling: 5, 0
- Pyruvate metabolism: 5, 0
- Glyoxylate and dicarboxylate metabolism: 5, 0
- Nitrogen metabolism: 5, 0
- Methionine Metabolism: 5, 0
- Vitamins and Cofactor Biosynthesis: 4, 0
- Riboflavin metabolism: 3, 0
- Starch and sucrose metabolism: 3, 0
- Fructose and mannose metabolism: 3, 0
- Terpenoid backbone biosynthesis: 3, 0
- Methylglyoxal Metabolism: 3, 0
- Anaplerotic Reactions: 3, 0
- Membrane Lipid Metabolism: 3, 0
- Peptidoglycan biosynthesis: 2, 0
- Vitamin B6 metabolism: 2, 0
- Butanoate metabolism: 2, 0
- Glyoxylate Metabolism: 2, 0
- Cofactor biosynthesis: Vitamin B12: 2, 0
- Heme Degradation: 2, 0
- PHB byosynthesis: 2, 0
- Nucleotides: 2, 0
- cyanophycin metabolism: 2, 0
- Central Metabolism: 2, 0
- Steroid biosynthesis: 2, 0
- Purine metabolism: 2, 0
- NAD Metabolism: 2, 0
- Pyrimidine metabolism: 2, 0
- Gluconeogenesis: 2, 0
- Glycine, serine, alanine, and threonine metabolism: 2, 0
- Polyprenyl Metabolism: 2, 0
- Glycogen and sucrose metabolism: 2, 0
- Tyrosine metabolism: 2, 0
- Folate biosynthesis: 2, 0
- Galactose metabolism: 2, 0
- Glutathione metabolism: 2, 0
- Glycine and Serine Metabolism: 2, 0
- Purine synthesis: 2, 0
- Transport: Thylakoid Membrane: 2, 0
- Nucleotide Metabolism: 1, 0
- Tetrahydrobiopterin: 1, 0
- ROS Detoxification: 1, 0
- Respiration: 1, 0
- Carbon fixation: 1, 0
- TCA cycle: 1, 0
- Amino Acid Metabolism: 1, 0
- Sulfur Cysteine and methionine metabolism: 1, 0
- Sterol Metabolism: 1, 0
- beta-Alanine metabolism: 1, 0
- Pyridoxine Metabolism: 1, 0
- Hydrogen production: 1, 0
- Phenylalanine metabolism: 1, 0
- Transport, Outer Membrane: 1, 0
- Cholesterol metabolism: 1, 0
- Thiamin Biosynthesis: 1, 0
- Thiamine metabolism: 1, 0
- CoA Biosynthesis: 1, 0
- Transport, extracellular: 1, 0
- Urea cycle/amino group metabolism: 1, 0
- Calvin cycle/Pentose phosphate pathway: 1, 0
- Biomass and maintenance functions: 1, 0
- IMP Biosynthesis: 1, 0
- Transport, ABC system: 1, 0
- Vitamin B12 metabolism: 1, 0
- COA SYNTHESIS: 1, 0
- Tryptophan metabolism: 1, 0
- Peptidoglycan Metabolism: 1, 0
- Cofactor and Prosthetic Group Biosynthesis, Porphyrin and Chlorophyll Metabolism: 1, 0
- Heme synthesis: 1, 0
- Inositol phosphate metabolism: 1, 0
- Terpenoid Biosynthesis: 1, 0
- Phenylalanine, tyrosine and tryptophan biosynthesis: 1, 0
- Glycerolipid metabolism: 1, 0
- Phylloquinone biosynthesis: 1, 0
- Glycine, serine and threonine metabolism: 1, 0
- Methionine and cysteine metabolism: 1, 0
- UREA CYCLE: 1, 0
- Photorespiration/Glyoxylate Degredation: 1, 0
- Aminosugar metabolism: 1, 0
- Carbohydrate Metabolism: 1, 0

Biomass reaction BiomassLipid: 0.13211 Digalactosyl-diacylglycerol(n-C16) + 0.009757 Digalactosyl-diacylglycerol(n-C16_1) + 0.00226 Digalactosyl-diacylglycerol(n-C18_0) + 0.002953 Digalactosyl-diacylglycerol(n-C18_1) + 0.002953 Digalactosyl-diacylglycerol(n-C18_1) + 0.033727 Digalactosyl-diacylglycerol(n-C18_2) + 0.073361 Digalactosyl-diacylglycerol(n-C18_3) + 0.000963 Digalactosyl-diacylglycerol(n-C18_3) + 0.00398 Digalactosyl-diacylglycerol(n-C18_4) + 0.192938 1,2-Diacyl-3-beta-D-galactosyl-sn-glycerol (n-C16) + 0.01123 1,2-Diacyl-3-beta-D-galactosyl-sn-glycerol (n-C16_1) + 0.000497 1,2-Diacyl-3-beta-D-galactosyl-sn-glycerol (n-C18_0) + 0.004602 1,2-Diacyl-3-beta-D-galactosyl-sn-glycerol (n-C18_1) + 0.004602 1,2-Diacyl-3-beta-D-galactosyl-sn-glycerol (n-C18_1) + 0.061434 1,2-Diacyl-3-beta-D-galactosyl-sn-glycerol (n-C18_2) + 0.091587 1,2-Diacyl-3-beta-D-galactosyl-sn-glycerol (n-C18_3) + 0.00046 1,2-Diacyl-3-beta-D-galactosyl-sn-glycerol (n-C18_3) + 0.002761 1,2-Diacyl-3-beta-D-galactosyl-sn-glycerol (n-C18_4) + 0.05087 Phosphatidylglycerol (dihexadecanoyl, n-C16_0) + 0.000867 Phosphatidylglycerol (dihexadec-9-enoyl, n-C16_1) + 0.001744 Phosphatidylglycerol (dioctadecanoyl, n-C18_0) + 0.003246 Phosphatidylglycerol (dioctadec-9-enoyl, n-C18_1) + 0.003246 Phosphatidylglycerol (dioctadec-enoyl, n-C18_1) + 0.032967 Phosphatidylglycerol (dioctadec-9-12-dienoyl, n-C18_2) + 6e-06 Phosphatidylglycerol (dioctadec-6-9-12-trienoyl, n-C18_3) + 0.008236 Phosphatidylglycerol (dioctadec-9-12-15-trienoyl, n-C18_3) + 6e-06 Phosphatidylglycerol (dioctadec-6-9-12-15-tetraenoyl, n-C18_4) + 0.151958 Sulfoquinovosyldiacylglycerol (n-C16_0) + 0.017555 Sulfoquinovosyldiacylglycerol (n-C16_1) + 0.003336 Sulfoquinovosyldiacylglycerol (n-C18_0) + 0.01952 Sulfoquinovosyldiacylglycerol (n-C18_1) + 0.01952 Sulfoquinovosyldiacylglycerol (n-C18_1) + 0.051887 Sulfoquinovosyldiacylglycerol (n-C18_2) + 0.001606 Sulfoquinovosyldiacylglycerol (n-C18_3) + 0.002224 Sulfoquinovosyldiacylglycerol (n-C18_3) + 6e-06 Sulfoquinovosyldiacylglycerol (n-C18_4) => Biomass Lipid

Biomass reaction BiomassProtein: 0.0849442 L-Alanine + 0.050423 L-Arginine + 0.0405602 L-Asparagine + 0.050323 L-Aspartate + 0.00996374 L-Cysteine + 0.0556556 L-Glutamine + 0.0605881 L-Glutamate + 0.0738726 Glycine + 0.018619 L-Histidine + 0.0628011 L-Isoleucine + 0.114131 L-Leucine + 0.0418688 L-Lysine + 0.0196255 L-Methionine + 0.040158 L-Phenylalanine + 0.0513274 L-Proline + 0.0580707 L-Serine + 0.0549512 L-Threonine + 0.0154991 L-Tryptophan + 0.0291865 L-Tyrosine + 0.0674315 L-Valine + 4.32 ATP + 4.32 H2O => 4.32 ADP + 4.32 Phosphate + 4.32 H+ + Biomass Protein